Bacterial secretion system - Spiroplasma mirum ATCC 29335
KEGG pathway smir03070
Organism: Spiroplasma mirum ATCC 29335 (Prokaryotes > Bacteria > Mycoplasmatota > Spiroplasma)
Genes are placed on KEGG's reference pathway by orthology. The organism may not use every step.
Class: Environmental Information Processing > Membrane transport

Gram-negative bacteria secrete a wide range of proteins whose functions include biogenesis of organelles, such as pilli and flagella, nutrient acquisition, virulence, and efflux of drugs and other toxins. Six distinct secretion systems have been shown to mediate protein export through the inner and outer membranes of Gram-negative bacteria. These pathways are highly conserved throughout the Gram-negative bacterial species. In Gram-positive bacteria, secreted proteins are commonly translocated across the single membrane by the Sec pathway or the two-arginine (Tat) pathway.

## Genes
secDF (SMM_0489): bifunctional preprotein translocase subunit SecD/SecF [K12257]
secG (SMM_0106): preprotein translocase subunit SecG [K03075]
secY (SMM_0293): preprotein translocase subunit SecY [K03076]
yidC (SMM_1193): putative inner membrane protein translocase component YidC [K03217]
secA (SMM_1016): preprotein translocase subunit SecA [K03070; EC 7.4.2.8]
ftsY (SMM_0116): cell division protein FtsY [K03110]
ffh (SMM_0830): signal recognition particle GTPase [K03106; EC 3.6.5.4]
SMM_0378: TraG family protein [K03205; EC 7.4.2.8]
